Folate metabolism in Streptococcus agalactiae GB00012
Subsystem of AGORA2 Streptococcus agalactiae GB00012, a genome-scale metabolic model of Streptococcus agalactiae GB00012, version 2.01. It holds 29 reactions and 28 genes.

1. 4-amino-4-deoxychorismate synthase, EC 2.6.1.85
   chorismate + L-glutamine => 4-amino-4-deoxychorismate + L-glutamate  (cytosol)
   Genes: 1154893.3.1518_22.peg or 1154893.3.782_21.peg

2. 4-aminobenzoate synthase, EC 4.1.3.38
   4-amino-4-deoxychorismate => 4-Aminobenzoate + H+ + Pyruvate  (cytosol)
   Genes: 1154893.3.1518_22.peg

3. dihydropteroate synthase, EC 2.5.1.15
   2-Amino-4-hydroxy-6-hydroxymethyl-7,8-dihydropteridine + 4-Aminobenzoate => Dihydropteroate + H2O  (cytosol)
   Genes: (folP [WP_000690157.1] or SAG0302_RS111855) or WP_000772013.1

4. dihydrofolate synthase, EC 6.3.2.12
   ATP + Dihydropteroate + L-glutamate => ADP + 7,8-Dihydrofolate + H+ + phosphate  (cytosol)
   Genes: 1154893.3.1963_11_19.peg

5. dihydrofolate reductase, EC 1.5.1.3
   7,8-Dihydrofolate + NADP+ <=> Folate + NADPH  (cytosol)
   Genes: SAG0302_RS112965 or QOR44_RS06445 [WP_000166043.1] or WP_000358401.1

6. Dihydrofolate Reductase, EC 1.5.1.3
   7,8-Dihydrofolate + H+ + NADPH <=> NADP+ + 5,6,7,8-Tetrahydrofolate  (cytosol)
   Genes: 1154893.3.1725_12.peg

7. 5-Formyltetrahydrofolate:L-glutamate N-formiminotransferase
   5-formyltetrahydrofolate(2-) + L-glutamate <=> H+ + N-Formyl-L-glutamate + 5,6,7,8-Tetrahydrofolate  (cytosol)
   Genes: fmt [WP_000163893.1] or SAG0302_RS117920

8. TetrahydrofolateL-glutamate gamma-ligase (ADP-forming), EC 6.3.2.17
   ATP + L-glutamate + 5,6,7,8-Tetrahydrofolate => ADP + H+ + phosphate + Tetrahydrofolyl-[Glu](2)  (cytosol)
   Genes: 1154893.3.1963_11_19.peg

9. Formate-Tetrahydrofolate Ligase, EC 6.3.2.17
   ATP + Formate + 5,6,7,8-Tetrahydrofolate => 10-Formyltetrahydrofolate + ADP + phosphate  (cytosol)
   Genes: SAG0302_RS112140 or WP_000845314.1

10. Folylpolyglutamate Synthetase (10Fthf), EC 6.3.2.17
   10-Formyltetrahydrofolate + ATP + 4 L-glutamate => 10-formyltetrahydrofolate-[Glu](5) + ADP + 3 H2O + H+ + phosphate  (cytosol)
   Genes: (WP_000222113.1 or SAG0302_RS111845) and SAG0302_RS111845

11. Methenyltetrahydrofolate Cyclohydrolase, EC 3.5.4.9
   H2O + 5,10-Methenyltetrahydrofolate <=> 10-Formyltetrahydrofolate + H+  (cytosol)
   Genes: (WP_000845314.1 or SAG0302_RS112140) or (SAG0302_RS117410 and SAG0302_RS117410)

12. Glutamate formiminotransferase (EC 2.1.2.5) @ Glutamate formyltransferase
   5-Formiminotetrahydrofolate + L-glutamate <=> N-Formimidoyl-L-glutamate + H+ + 5,6,7,8-Tetrahydrofolate  (cytosol)
   Genes: SAG0302_RS117920 or fmt [WP_000163893.1]

13. Glycine Cleavage System, EC 2.1.2.10
   Glycine + NAD+ + 5,6,7,8-Tetrahydrofolate => CO2 + 5,10-Methylenetetrahydrofolate + NADH + Ammonium  (cytosol)
   Genes: WP_000685109.1 or SAG0302_RS111205

14. methylenetetrahydrofolate reductase NADPH2, EC 1.5.1.20
   5-Methyltetrahydrofolate + NADP+ <=> 2 H+ + 5,10-Methylenetetrahydrofolate + NADPH  (cytosol)
   Genes: SAG0302_RS121040

15. Methylenetetrahydrofolate Dehydrogenase (NADP), EC 1.5.1.5
   5,10-Methylenetetrahydrofolate + NADP+ <=> 5,10-Methenyltetrahydrofolate + NADPH  (cytosol)
   Genes: SAG0302_RS117410 and SAG0302_RS117410

16. aminomethyltransferase
   5-formyltetrahydrofolate(2-) + H+ <=> H2O + 5,10-Methenyltetrahydrofolate  (cytosol)
   Genes: SAG0302_RS111205 or WP_000685109.1

17. rxn03005
   N2-Formyl-N1-(5-phospho-D-ribosyl)glycinamide + 2 H+ + 5,6,7,8-Tetrahydrofolate <=> N1-(5-Phospho-D-ribosyl)glycinamide + H2O + 5,10-Methenyltetrahydrofolate  (cytosol)
   Genes: WP_000685109.1 or SAG0302_RS111205

18. dihydropteroate synthase, EC 2.5.1.15
   2-Amino-4-hydroxy-6-hydroxymethyl-7,8-dihydropteridine diphosphate + 4-Aminobenzoate => Dihydropteroate + Diphosphate  (cytosol)
   Genes: 1154893.3.1961.peg

19. alkaline phosphatase (Dihydroneopterin), EC 3.1.3.1
   7,8-dihydroneopterin 3-triphosphate(4-) + 3 H2O => Dihydroneopterin + 2 H+ + 3 phosphate  (cytosol)
   Genes: QOR44_RS06790 [WP_000721261.1]

20. dihydroneopterin aldolase, EC 4.1.2.25
   Dihydroneopterin => 2-Amino-4-hydroxy-6-hydroxymethyl-7,8-dihydropteridine + glycolaldehyde  (cytosol)
   Genes: 1154893.3.1960_7.peg

21. 2-amino-4-hydroxy-6-hydroxymethyldihydropteridine diphosphokinase, EC 2.7.6.3
   2-Amino-4-hydroxy-6-hydroxymethyl-7,8-dihydropteridine + ATP => 2-Amino-4-hydroxy-6-hydroxymethyl-7,8-dihydropteridine diphosphate + AMP + H+  (cytosol)
   Genes: 1154893.3.1959.peg

22. Meso-diaminopimelate D-dehydrogenase, EC 1.4.1.16
   meso-2,6-Diaminoheptanedioate + H2O + NADP+ <=> H+ + L-2-Amino-6-oxopimelate + NADPH + Ammonium  (cytosol)
   Genes: WP_000200448.1

23. Dihydroneopterin triphosphate pyrophosphatase, EC 3.6.1.-
   7,8-dihydroneopterin 3-triphosphate(4-) + H2O => Dihydroneopterin monophosphate + H+ + Diphosphate  (cytosol)

24. Dihydroneopterin monophosphate dephosphorylase, EC 3.6.1.-
   Dihydroneopterin monophosphate + H2O => Dihydroneopterin + phosphate  (cytosol)

25. 5-Formethyltetrahydrofolate Cyclo-Ligase, EC 6.3.3.2
   5-formyltetrahydrofolate(2-) + ATP => ADP + 5,10-Methenyltetrahydrofolate + phosphate  (cytosol)
   Genes: SAG0302_RS116635 or QOR44_RS02240 [WP_000412414.1]

26. GTP 7, 8-8, 9-Dihydrolase, EC 3.5.4.16
   GTP + H2O => Formamidopyrimidine nucleoside triphosphate  (cytosol)
   Genes: SAG0302_RS111850

27. Formamidopyrimidine Nucleoside Triphosphate 7, 8-8, 9-Dihydrolase, EC 3.5.4.16
   Formamidopyrimidine nucleoside triphosphate + H2O => 2,5-Diaminopyrimidine nucleoside triphosphate + Formate + H+  (cytosol)
   Genes: SAG0302_RS111850

28. GTP 7, 8-8, 9-Dihydrolase, EC 3.5.4.16
   2,5-Diaminopyrimidine nucleoside triphosphate => 2,5-Diamino-6-(5-triphosphoryl-3,4-trihydroxy-2-oxopentyl)- amino-4-oxopyrimidine  (cytosol)
   Genes: SAG0302_RS111850

29. 2-Amino-4-Hydroxy-6- (Erythro-1, 2, 3-Trihydroxypropyl) Dihydropteridine Triphosphate 7, 8-8, 9-Dihydrolase, EC 3.5.4.16
   7,8-dihydroneopterin 3-triphosphate(4-) + H2O => 2,5-Diamino-6-(5-triphosphoryl-3,4-trihydroxy-2-oxopentyl)- amino-4-oxopyrimidine  (cytosol)
   Genes: SAG0302_RS111850